SGB_006 (petemeng/metagenomics-best-practices): CMP-3-deoxy-D-manno-octulosonate biosynthesis
Organism: an organism or community that the file does not name
4 reactions and 2 genes.

- D-Arabinose5-phosphate <-> D-Ribulose5-phosphate in the cytosol. D-arabinose-5-phosphate aldose-ketose-isomerase (EC 5.3.1.13), no gene assigned.
- H2O + Phosphoenolpyruvate + D-Arabinose5-phosphate -> Phosphate + 3-Deoxy-D-manno-octulosonate8-phosphate in the cytosol. phosphoenolpyruvate:D-arabinose-5-phosphate C-(1-carboxyvinyl)transferase (phosphate-hydrolysing, 2-carboxy-2-oxoethyl-forming) (EC 2.5.1.55), encoded by SGB_006__k141_44759_6.
- H2O + 3-Deoxy-D-manno-octulosonate8-phosphate -> Phosphate + KDO in the cytosol. 3-Deoxy-D-manno-octulosonate-8-phosphate 8-phosphohydrolase (EC 3.1.3.45), no gene assigned.
- CTP + KDO -> PPi + H+ + CMP-KDO in the cytosol. CTP:3-deoxy-D-manno-octulosonate cytidylyltransferase (EC 2.7.7.38), encoded by SGB_006__k141_15751_4.